A KEGG organism pathway
Organism: Bacillus sp. SD-4 (Prokaryotes > Bacteria > Bacilli > Bacillus)
Projected from a reference pathway through KEGG orthologs, so not all of it need apply to this organism.

## Reaction sequence 1 (genes listed for only part of it)
1. D-Mannose => D-Mannose 6-phosphate. Reaction R01326. No gene is listed for this step.
2. D-Mannose 6-phosphate <=> D-Mannose 1-phosphate (R01818, EC 5.4.2.8). Catalysed by mannose-1-phosphate guanylyltransferase / phosphomannomutase: LCG60_02440.
3. D-Mannose 1-phosphate => GDP-mannose. GTP + D-Mannose 1-phosphate <=> Diphosphate + GDP-mannose (R00885, EC 2.7.7.13). Catalysed by mannose-1-phosphate guanylyltransferase / phosphomannomutase: LCG60_02440.

## Further reactions
* D-Fructose 6-phosphate => D-Fructose 1,6-bisphosphate. ATP + D-Fructose 6-phosphate <=> ADP + D-Fructose 1,6-bisphosphate (R00756, EC 2.7.1.11). Catalysed by 6-phosphofructokinase 1: pfkA (LCG60_04000).
* D-Fructose 1,6-bisphosphate => D-Fructose 6-phosphate. D-Fructose 1,6-bisphosphate + H2O <=> D-Fructose 6-phosphate + Orthophosphate (R00762, EC 3.1.3.11). Catalysed by fructose-1,6-bisphosphatase II: glpX (LCG60_17945), glpX (LCG60_24885).
* D-Fructose 1,6-bisphosphate <=> D-Glyceraldehyde 3-phosphate. D-Fructose 1,6-bisphosphate <=> Glycerone phosphate + D-Glyceraldehyde 3-phosphate (R01068, EC 4.1.2.13). Catalysed by fructose-bisphosphate aldolase, class II: LCG60_10255, LCG60_24895.
* D-Glyceraldehyde 3-phosphate <=> Glycerone phosphate (R01015, EC 5.3.1.1). Catalysed by triosephosphate isomerase (TIM): tpiA (LCG60_18605).
* D-Fructose 1-phosphate <=> Glycerone phosphate + D-Glyceraldehyde (R02568, EC 4.1.2.13). Catalysed by fructose-bisphosphate aldolase, class II: LCG60_10255, LCG60_24895.
* D-Fructose 1-phosphate => D-Fructose 1,6-bisphosphate. ATP + D-Fructose 1-phosphate <=> ADP + D-Fructose 1,6-bisphosphate (R13203, EC 2.7.1.56). Catalysed by 1-phosphofructokinase: pfkB (LCG60_24525).
* D-Fructose => D-Fructose 1-phosphate. Protein N(pi)-phospho-L-histidine + D-Fructose <=> Protein histidine + D-Fructose 1-phosphate (R03232, EC 2.7.1.202). Catalysed by fructose PTS system EIIBC or EIIC component: LCG60_24530.
* L-Fuculose 1-phosphate => (S)-Lactaldehyde + Glycerone phosphate. L-Fuculose 1-phosphate <=> Glycerone phosphate + (S)-Lactaldehyde (R02262, EC 4.1.2.17). Catalysed by L-fuculose-phosphate aldolase: LCG60_23165.
* D-Allose 6-phosphate <=> D-Allulose 6-phosphate (R09030, EC 5.3.1.6). Catalysed by ribose 5-phosphate isomerase B: rpiB (LCG60_24810).
* L-Fucose => L-Fucono-1,5-lactone. L-Fucose + NAD+ <=> L-Fucono-1,5-lactone + NADH + H+ (R08926, EC 1.1.1.122). Catalysed by D-threo-aldose 1-dehydrogenase: LCG60_05150, LCG60_05950.

Name of this pathway: Fructose and mannose metabolism - Bacillus sp. SD-4
KEGG pathway basd00051
Class: Metabolism > Carbohydrate metabolism
